Cardiolipin Biosynthesis CL(i-14:0/i-16:0/i-24:0/i-20:0) (SMP0063275, PW064234)

Organism: Homo sapiens
Category: Disease

Summary
Cardiolipin (CL) is an important component of the inner mitochondrial membrane where it constitutes about 20% of the total lipid composition. It is essential for the optimal function of numerous enzymes that are involved in mitochondrial energy metabolism. (Wikipedia) Cardiolipin biosynthesis occurs mainly in the mitochondria, but there also exists an alternative synthesis route for CDP-diacylglycerol that takes place in the endoplasmic reticulum. This second route may supplement this pathway. All membrane-localized enzymes are coloured dark green in the image. First, dihydroxyacetone phosphate (or glycerone phosphate) from glycolysis is used by the cytosolic enzyme glycerol-3-phosphate dehydrogenase [NAD(+)] to synthesize sn-glycerol 3-phosphate. Second, the mitochondrial outer membrane enzyme glycerol-3-phosphate acyltransferase esterifies an acyl-group to the sn-1 position of sn-glycerol 3-phosphate to form 1-acyl-sn-glycerol 3-phosphate (lysophosphatidic acid or LPA). Third, the enzyme 1-acyl-sn-glycerol-3-phosphate acyltransferase converts LPA into phosphatidic acid (PA or 1,2-diacyl-sn-glycerol 3-phosphate) by esterifying an acyl-group to the sn-2 position of the glycerol backbone. PA is then transferred to the inner mitochondrial membrane to continue cardiolipin synthesis. Fourth, magnesium-dependent phosphatidate cytidylyltransferase catalyzes the conversion of PA into CDP-diacylglycerol. Fifth, CDP-diacylglycerol--glycerol-3-phosphate 3-phosphatidyltransferase synthesizes phosphatidylglycerophosphate (PGP). Sixth, phosphatidylglycerophosphatase and protein-tyrosine phosphatase dephosphorylates PGP to form phosphatidylglycerol (PG). Last, cardiolipin synthase catalyzes the synthesis of cardiolipin by transferring a phosphatidyl group from a second CDP-diacylglycerol to PG. It requires a divalent metal cation cofactor. Newly synthesized cardiolipins undergo remodeling, a process carried out by the enzyme tafazzin. A mutated tafazzin gene disrupts this post-synthetic remodeling and causes Barth syndrome (BTHS), an X-linked human disease (PMID: 16973164). BTHS patients seem to lack acyl specificity and consequently, many potential cardiolipin species can exist (PMID: 16226238).

Proteins
Phosphatidate cytidylyltransferase 2 (CDS2, O95674); Cardiolipin synthase (CRLS1, Q9UJA2); CDP-diacylglycerol--glycerol-3-phosphate 3-phosphatidyltransferase, mitochondrial (PGS1, Q32NB8); Glycerol-3-phosphate acyltransferase 1, mitochondrial (GPAM, Q9HCL2); Glycerol-3-phosphate dehydrogenase [NAD(+)], cytoplasmic (GPD1, P21695); Phosphatidylglycerophosphatase and protein-tyrosine phosphatase 1 (PTPMT1, Q8WUK0); 1-acyl-sn-glycerol-3-phosphate acyltransferase epsilon (AGPAT5, Q9NUQ2)

Metabolites
CDP-DG(i-14:0/i-16:0); CDP-DG(i-24:0/i-20:0); CL(i-14:0/i-16:0/i-24:0/i-20:0); Coenzyme A; Cytidine monophosphate; Cytidine triphosphate; Dihydroxyacetone phosphate; Glycerol 3-phosphate; Hydrogen Ion; Isohexadecanoyl-CoA; Isotetradecanoyl-CoA; LPA(i-14:0/0:0); NAD; NADH; PA(i-14:0/i-16:0); PG(i-14:0/i-16:0); PGP(i-14:0/i-16:0); Phosphate; Pyrophosphate; Water

Reactions
1. NADH + Dihydroxyacetone phosphate + Hydrogen Ion => NAD + Glycerol 3-phosphate; enzyme: Glycerol-3-phosphate dehydrogenase [NAD(+)], cytoplasmic (GPD1)
2. Isotetradecanoyl-CoA + Glycerol 3-phosphate => Coenzyme A + LPA(i-14:0/0:0); enzyme: Glycerol-3-phosphate acyltransferase 1, mitochondrial (GPAM)
3. LPA(i-14:0/0:0) + Isohexadecanoyl-CoA => Coenzyme A + PA(i-14:0/i-16:0); enzyme: 1-acyl-sn-glycerol-3-phosphate acyltransferase epsilon (AGPAT5)
4. Cytidine triphosphate + PA(i-14:0/i-16:0) => CDP-DG(i-14:0/i-16:0) + Pyrophosphate; enzyme: Phosphatidate cytidylyltransferase 2 (CDS2); EC 2.7.7.41
5. CDP-DG(i-14:0/i-16:0) + Glycerol 3-phosphate => Cytidine monophosphate + PGP(i-14:0/i-16:0); enzyme: CDP-diacylglycerol--glycerol-3-phosphate 3-phosphatidyltransferase, mitochondrial (PGS1); EC 2.7.8.5
6. Water + PGP(i-14:0/i-16:0) => PG(i-14:0/i-16:0) + Phosphate; enzyme: Phosphatidylglycerophosphatase and protein-tyrosine phosphatase 1 (PTPMT1)
7. CDP-DG(i-24:0/i-20:0) + PG(i-14:0/i-16:0) => Cytidine monophosphate + CL(i-14:0/i-16:0/i-24:0/i-20:0); enzyme: Cardiolipin synthase (CRLS1)

Linked pathways
Glycolysis via Dihydroxyacetone phosphate

References
PMID 16678169, PMID 21173190, PMID 22409430, PMID 18238778, PMID 16460752, PMID 24549054, PMID 7772607, PMID 14702039, PMID 17974005